Lactobacillus rhamnosus strain Lrh33 (Tjmoutinho/Lactobacillus): Thiamine metabolism
Organism: Lacticaseibacillus rhamnosus
7 reactions and 8 genes.
The model file names no subsystems; reactions are grouped by the subsystem or pathway that their identifiers have in BiGG, VMH, KEGG or MetaCyc, so a group may be only a fragment of its pathway.

1. ATP:thiamine diphosphotransferase, EC 2.7.6.2
   ATP + Thiamin ⇌ AMP + TPP + H+  (cytosol)
   Genes: 47715_._171_._peg_._2604

2. ATP:thiamin-phosphate phosphotransferase, EC 2.7.4.16
   ATP + H+ + Thiamine phosphate ⇌ ADP + TPP  (cytosol)
   Genes: 47715_._171_._peg_._3096

3. Thiamin hydrolase, EC 3.5.99.2
   H2O + Thiamin → H+ + Toxopyrimidine + 4-Methyl-5--2-hydroxyethyl-thiazole  (cytosol)
   Genes: 47715_._171_._peg_._782 or 47715_._171_._peg_._983

4. ATP:4-amino-5-hydroxymethyl-2-methylpyrimidine 5-phosphotransferase, EC 2.7.1.49
   ATP + Toxopyrimidine ⇌ ADP + H+ + 4-Amino-5-phosphomethyl-2-methylpyrimidine  (cytosol)
   Genes: 47715_._171_._peg_._358 or 47715_._171_._peg_._786

5. ATP:4-amino-2-methyl-5-phosphomethylpyrimidine phosphotransferase, EC 2.7.4.7
   ATP + H+ + 4-Amino-5-phosphomethyl-2-methylpyrimidine ⇌ ADP + 4-Amino-2-methyl-5-diphosphomethylpyrimidine  (cytosol)
   Genes: 47715_._171_._peg_._358 or 47715_._171_._peg_._786

6. 2-methyl-4-amino-5-hydroxymethylpyrimidine-diphosphate:4-methyl-5-(2-phosphoethyl)-thiazole 2-methyl-4-aminopyridine-5-methenyltransferase, EC 2.5.1.3
   4-Methyl-5--2-phosphoethyl-thiazole + 4-Amino-2-methyl-5-diphosphomethylpyrimidine ⇌ PPi + Thiamine phosphate  (cytosol)
   Genes: 47715_._171_._peg_._785

7. ATP:4-methyl-5-(2-hydroxyethyl)-thiazole 2-phosphotransferase, EC 2.7.1.50
   ATP + 4-Methyl-5--2-hydroxyethyl-thiazole ⇌ ADP + H+ + 4-Methyl-5--2-phosphoethyl-thiazole  (cytosol)
   Genes: 47715_._171_._peg_._784